# Metabolic pathways - Helobdella robusta (part 3 of 10)
KEGG pathway hro01100
Organism: Helobdella robusta (Eukaryotes > Animals > other Protostomes > Annelids)
Derived from the reference map by orthology, which does not show that the pathway is active here.

## Heme biosynthesis, animals and fungi, glycine => heme (module M00868, complete in this genome)
(7) Protoporphyrinogen IX <=> Protoporphyrin. Protoporphyrinogen IX + 3 Oxygen <=> Protoporphyrin + 3 Hydrogen peroxide (R03222, EC 1.3.3.4). Catalysed by protoporphyrinogen/coproporphyrinogen III oxidase: HELRODRAFT_110634.
(8) Protoporphyrin <=> Heme. Protoporphyrin + Fe2+ <=> Heme + 2 H+ (R00310, EC 4.98.1.1). Catalysed by protoporphyrin/coproporphyrin ferrochelatase: HELRODRAFT_69010.

## NAD biosynthesis, tryptophan => quinolinate => NAD (module M00912, complete in this genome)
(1) L-Tryptophan <=> L-Formylkynurenine. L-Tryptophan + Oxygen <=> L-Formylkynurenine (R00678, EC 1.13.11.11). Catalysed by tryptophan 2,3-dioxygenase: HELRODRAFT_185454.
(2) L-Formylkynurenine <=> L-Kynurenine. L-Formylkynurenine + H2O <=> Formate + L-Kynurenine (R01959, EC 3.5.1.9). Catalysed by arylformamidase: HELRODRAFT_159623.
(3) L-Kynurenine <=> 3-Hydroxy-L-kynurenine. L-Kynurenine + Oxygen + NADPH + H+ <=> 3-Hydroxy-L-kynurenine + NADP+ + H2O (R01960, EC 1.14.13.9). Catalysed by kynurenine 3-monooxygenase: HELRODRAFT_102672.
(4) 3-Hydroxy-L-kynurenine <=> 3-Hydroxyanthranilate. 3-Hydroxy-L-kynurenine + H2O <=> 3-Hydroxyanthranilate + L-Alanine (R02668, EC 3.7.1.3). Catalysed by kynureninase: HELRODRAFT_188733.
(5) 3-Hydroxyanthranilate <=> 2-Amino-3-carboxymuconate semialdehyde. 3-Hydroxyanthranilate + Oxygen <=> 2-Amino-3-carboxymuconate semialdehyde (R02665, EC 1.13.11.6). Catalysed by 3-hydroxyanthranilate 3,4-dioxygenase: HELRODRAFT_185387.
(6) 2-Amino-3-carboxymuconate semialdehyde <=> Quinolinate. Quinolinate + H2O <=> 2-Amino-3-carboxymuconate semialdehyde (R04293). Non-enzymatic.
(7) Quinolinate <=> Nicotinate D-ribonucleotide. Nicotinate D-ribonucleotide + Diphosphate + CO2 <=> Quinolinate + 5-Phospho-alpha-D-ribose 1-diphosphate (R03348, EC 2.4.2.19). Catalysed by nicotinate-nucleotide pyrophosphorylase (carboxylating): HELRODRAFT_155947.
(8) Nicotinate D-ribonucleotide <=> Deamino-NAD+. ATP + Nicotinate D-ribonucleotide <=> Diphosphate + Deamino-NAD+ (R03005, EC 2.7.7.1, 2.7.7.18). Catalysed by nicotinamide mononucleotide adenylyltransferase: HELRODRAFT_113251.
(9) Deamino-NAD+ <=> NAD+. ATP + Deamino-NAD+ + L-Glutamine + H2O <=> AMP + Diphosphate + NAD+ + L-Glutamate (R00257, EC 6.3.5.1). Catalysed by NAD+ synthase (glutamine-hydrolysing): HELRODRAFT_191543.

## Ubiquinone biosynthesis, eukaryotes, 4-hydroxybenzoate + polyprenyl-PP => ubiquinone (module M00128, complete in this genome)
(1) 4-Hydroxybenzoate + all-trans-Polyprenyl diphosphate <=> 4-Hydroxy-3-polyprenylbenzoate. all-trans-Polyprenyl diphosphate + 4-Hydroxybenzoate <=> 4-Hydroxy-3-polyprenylbenzoate + Diphosphate (R05000, EC 2.5.1.39). Catalysed by 4-hydroxybenzoate polyprenyltransferase: HELRODRAFT_73737.
(2) 4-Hydroxy-3-polyprenylbenzoate <=> 3,4-Dihydroxy-5-polyprenylbenzoate. 4-Hydroxy-3-polyprenylbenzoate + 2 Reduced [2Fe-2S] ferredoxin + Oxygen + 2 H+ <=> 3,4-Dihydroxy-5-polyprenylbenzoate + 2 Oxidized [2Fe-2S] ferredoxin + H2O (R08770, EC 1.14.15.45). Catalysed by 4-hydroxy-3-polyprenylbenzoate 5-hydroxylase / 2-methoxy-6-polyprenylphenol 4-hydroxylase: HELRODRAFT_121890.
(3) 3,4-Dihydroxy-5-polyprenylbenzoate <=> 3-Methoxy-4-hydroxy-5-polyprenylbenzoate. 3,4-Dihydroxy-5-polyprenylbenzoate + S-Adenosyl-L-methionine <=> 3-Methoxy-4-hydroxy-5-polyprenylbenzoate + S-Adenosyl-L-homocysteine (R08771, EC 2.1.1.114). Catalysed by polyprenyldihydroxybenzoate methyltransferase / 3-demethylubiquinol 3-O-methyltransferase: HELRODRAFT_186006.
(4) 3-Methoxy-4-hydroxy-5-polyprenylbenzoate <=> 2-Polyprenyl-6-methoxyphenol. 3-Methoxy-4-hydroxy-5-polyprenylbenzoate <=> 2-Polyprenyl-6-methoxyphenol + CO2 (R08772, EC 4.1.1.130). Catalysed by 4-hydroxy-3-methoxy-5-polyprenylbenzoate decarboxylase: HELRODRAFT_84100.
(5) 2-Polyprenyl-6-methoxyphenol <=> 2-Methoxy-6-all-trans-polyprenyl-1,4-benzoquinol. 2-Polyprenyl-6-methoxyphenol + 2 Reduced [2Fe-2S] ferredoxin + Oxygen + 2 H+ <=> 2-Methoxy-6-all-trans-polyprenyl-1,4-benzoquinol + 2 Oxidized [2Fe-2S] ferredoxin + H2O (R13426, EC 1.14.15.46). Catalysed by 4-hydroxy-3-polyprenylbenzoate 5-hydroxylase / 2-methoxy-6-polyprenylphenol 4-hydroxylase: HELRODRAFT_121890.
(6) 2-Methoxy-6-all-trans-polyprenyl-1,4-benzoquinol <=> 5-Methoxy-2-methyl-3-(all-trans-polyprenyl)benzene-1,4-diol. S-Adenosyl-L-methionine + 2-Methoxy-6-all-trans-polyprenyl-1,4-benzoquinol <=> S-Adenosyl-L-homocysteine + 5-Methoxy-2-methyl-3-(all-trans-polyprenyl)benzene-1,4-diol (R09737, EC 2.1.1.201). Catalysed by 2-methoxy-6-polyprenyl-1,4-benzoquinol methylase: HELRODRAFT_89456.
(7) 5-Methoxy-2-methyl-3-(all-trans-polyprenyl)benzene-1,4-diol => 2-Polyprenyl-3-methyl-6-methoxy-1,4-benzoquinone. Reaction R13456. No gene is listed for this step.
(8) 2-Polyprenyl-3-methyl-6-methoxy-1,4-benzoquinone <=> 2-Polyprenyl-3-methyl-5-hydroxy-6-methoxy-1,4-benzoquinone. 2-Polyprenyl-3-methyl-6-methoxy-1,4-benzoquinone + NADH + Oxygen <=> 2-Polyprenyl-3-methyl-5-hydroxy-6-methoxy-1,4-benzoquinone + NAD+ + H2O (R13408, EC 1.14.13.253). Catalysed by 3-demethoxyubiquinone 3-hydroxylase (NADH): HELRODRAFT_114997.
(9) 2-Polyprenyl-3-methyl-5-hydroxy-6-methoxy-1,4-benzoquinone <=> Ubiquinone. 2-Polyprenyl-3-methyl-5-hydroxy-6-methoxy-1,4-benzoquinone + S-Adenosyl-L-methionine <=> Ubiquinone + S-Adenosyl-L-homocysteine (R08781, EC 2.1.1.64). Catalysed by polyprenyldihydroxybenzoate methyltransferase / 3-demethylubiquinol 3-O-methyltransferase: HELRODRAFT_186006.

## Tryptophan metabolism, tryptophan => kynurenine => 2-aminomuconate (module M00038, complete in this genome)
(1) L-Tryptophan <=> L-Formylkynurenine. Reaction R00678 (HELRODRAFT_185454), as in step 1 of module M00912.
(2) L-Formylkynurenine <=> L-Kynurenine. Reaction R01959 (HELRODRAFT_159623), as in step 2 of module M00912.
(3) L-Kynurenine <=> 3-Hydroxy-L-kynurenine. Reaction R01960 (HELRODRAFT_102672), as in step 3 of module M00912.
(4) 3-Hydroxy-L-kynurenine <=> 3-Hydroxyanthranilate. Reaction R02668 (HELRODRAFT_188733), as in step 4 of module M00912.
(5) 3-Hydroxyanthranilate <=> 2-Amino-3-carboxymuconate semialdehyde. Reaction R02665 (HELRODRAFT_185387), as in step 5 of module M00912.
(6) 2-Amino-3-carboxymuconate semialdehyde <=> 2-Aminomuconate semialdehyde. 2-Amino-3-carboxymuconate semialdehyde <=> 2-Aminomuconate semialdehyde + CO2 (R04323, EC 4.1.1.45). Catalysed by aminocarboxymuconate-semialdehyde decarboxylase: HELRODRAFT_185598.
(7) 2-Aminomuconate semialdehyde <=> 2-Aminomuconate. 2-Aminomuconate semialdehyde + NAD+ + H2O <=> 2-Aminomuconate + H+ + NADH (R03889, EC 1.2.1.32). Catalysed by aminomuconate-semialdehyde dehydrogenase: HELRODRAFT_102275.

## C5 isoprenoid biosynthesis, mevalonate pathway (module M00095, complete in this genome)
(1) Acetyl-CoA <=> Acetoacetyl-CoA. Reaction R00238 (HELRODRAFT_158201, HELRODRAFT_89153, HELRODRAFT_186335, HELRODRAFT_99230), as in step 28 of module M00087.
(2) Acetoacetyl-CoA + Acetyl-CoA <=> (S)-3-Hydroxy-3-methylglutaryl-CoA. (S)-3-Hydroxy-3-methylglutaryl-CoA + CoA <=> Acetyl-CoA + H2O + Acetoacetyl-CoA (R01978, EC 2.3.3.10). Catalysed by hydroxymethylglutaryl-CoA synthase: HELRODRAFT_185341.
(3) (S)-3-Hydroxy-3-methylglutaryl-CoA <=> (R)-Mevalonate. (R)-Mevalonate + CoA + 2 NADP+ <=> (S)-3-Hydroxy-3-methylglutaryl-CoA + 2 NADPH + 2 H+ (R02082, EC 1.1.1.34). Catalysed by hydroxymethylglutaryl-CoA reductase (NADPH): HELRODRAFT_100685.
(4) (R)-Mevalonate <=> (R)-5-Phosphomevalonate. ATP + (R)-Mevalonate <=> ADP + (R)-5-Phosphomevalonate (R02245, EC 2.7.1.36). Catalysed by mevalonate kinase: HELRODRAFT_73557.
(5) (R)-5-Phosphomevalonate <=> (R)-5-Diphosphomevalonate. ATP + (R)-5-Phosphomevalonate <=> ADP + (R)-5-Diphosphomevalonate (R03245, EC 2.7.4.2). Catalysed by phosphomevalonate kinase: HELRODRAFT_166571.
(6) (R)-5-Diphosphomevalonate <=> Isopentenyl diphosphate. ATP + (R)-5-Diphosphomevalonate <=> ADP + Orthophosphate + Isopentenyl diphosphate + CO2 (R01121, EC 4.1.1.33). Catalysed by diphosphomevalonate decarboxylase: HELRODRAFT_185177.
(7) Isopentenyl diphosphate <=> Dimethylallyl diphosphate (R01123, EC 5.3.3.2). Catalysed by isopentenyl-diphosphate Delta-isomerase: HELRODRAFT_71437.

## Pyrimidine degradation, uracil => beta-alanine, thymine => 3-aminoisobutanoate (module M00046, complete in this genome)
(1) Uracil <=> 5,6-Dihydrouracil. 5,6-Dihydrouracil + NADP+ <=> Uracil + NADPH + H+ (R00978, EC 1.3.1.2). Catalysed by dihydropyrimidine dehydrogenase (NADP+): HELRODRAFT_69873.
(2) 5,6-Dihydrouracil <=> 3-Ureidopropionate. 5,6-Dihydrouracil + H2O <=> 3-Ureidopropionate (R02269, EC 3.5.2.2). Catalysed by dihydropyrimidinase: HELRODRAFT_108261, HELRODRAFT_94572.
(3) 3-Ureidopropionate <=> beta-Alanine. 3-Ureidopropionate + H2O <=> beta-Alanine + CO2 + Ammonia (R00905, EC 3.5.1.6). Catalysed by beta-ureidopropionase: HELRODRAFT_110857.
(4) New starting compound: Thymine <=> (R)-5,6-Dihydrothymine. (R)-5,6-Dihydrothymine + NADP+ <=> Thymine + NADPH + H+ (R01415, EC 1.3.1.2). Catalysed by dihydropyrimidine dehydrogenase (NADP+): HELRODRAFT_69873.
(5) (R)-5,6-Dihydrothymine <=> (R)-3-Ureidoisobutyrate. (R)-5,6-Dihydrothymine + H2O <=> (R)-3-Ureidoisobutyrate (R03055, EC 3.5.2.2). Catalysed by dihydropyrimidinase: HELRODRAFT_108261, HELRODRAFT_94572.
(6) (R)-3-Ureidoisobutyrate <=> (R)-3-Amino-2-methylpropanoate. (R)-3-Ureidoisobutyrate + H2O <=> (R)-3-Amino-2-methylpropanoate + CO2 + Ammonia (R04666, EC 3.5.1.6). Catalysed by beta-ureidopropionase: HELRODRAFT_110857.

## Tetrahydrobiopterin biosynthesis, GTP => BH4 (module M00842, complete in this genome)
(1) GTP <=> Formamidopyrimidine nucleoside triphosphate. GTP + H2O <=> Formamidopyrimidine nucleoside triphosphate (R00428, EC 3.5.4.16). Catalysed by GTP cyclohydrolase IA: HELRODRAFT_187204.
(2) Formamidopyrimidine nucleoside triphosphate <=> 2,5-Diaminopyrimidine nucleoside triphosphate. Formamidopyrimidine nucleoside triphosphate + H2O <=> 2,5-Diaminopyrimidine nucleoside triphosphate + Formate (R05046, EC 3.5.4.16). Catalysed by GTP cyclohydrolase IA: HELRODRAFT_187204.
(3) 2,5-Diaminopyrimidine nucleoside triphosphate <=> 2,5-Diamino-6-(5'-triphosphoryl-3',4'-trihydroxy-2'-oxopentyl)-amino-4-oxopyrimidine (R05048, EC 3.5.4.16). Catalysed by GTP cyclohydrolase IA: HELRODRAFT_187204.
(4) 2,5-Diamino-6-(5'-triphosphoryl-3',4'-trihydroxy-2'-oxopentyl)-amino-4-oxopyrimidine <=> 7,8-Dihydroneopterin 3'-triphosphate. 7,8-Dihydroneopterin 3'-triphosphate + H2O <=> 2,5-Diamino-6-(5'-triphosphoryl-3',4'-trihydroxy-2'-oxopentyl)-amino-4-oxopyrimidine (R04639, EC 3.5.4.16). Catalysed by GTP cyclohydrolase IA: HELRODRAFT_187204.
(5) 7,8-Dihydroneopterin 3'-triphosphate <=> 6-Pyruvoyltetrahydropterin. 7,8-Dihydroneopterin 3'-triphosphate <=> 6-Pyruvoyltetrahydropterin + Triphosphate (R04286, EC 4.2.3.12). Catalysed by 6-pyruvoyltetrahydropterin/6-carboxytetrahydropterin synthase: HELRODRAFT_72348.
(6) 6-Pyruvoyltetrahydropterin <=> Tetrahydrobiopterin. Tetrahydrobiopterin + 2 NADP+ <=> 6-Pyruvoyltetrahydropterin + 2 NADPH + 2 H+ (R08208, EC 1.1.1.153). Catalysed by sepiapterin reductase: HELRODRAFT_90077.

## Guanine ribonucleotide biosynthesis, IMP => GDP,GTP (module M00050, complete in this genome)
(1) IMP <=> Xanthosine 5'-phosphate. IMP + NAD+ + H2O <=> Xanthosine 5'-phosphate + NADH + H+ (R01130, EC 1.1.1.205). Catalysed by IMP dehydrogenase: HELRODRAFT_186209.
(2) Xanthosine 5'-phosphate <=> GMP. ATP + Xanthosine 5'-phosphate + Ammonia <=> AMP + Diphosphate + GMP (R01230, EC 6.3.5.2). Catalysed by GMP synthase (glutamine-hydrolysing): HELRODRAFT_185249. Alternatively: ATP + Xanthosine 5'-phosphate + L-Glutamine + H2O <=> AMP + Diphosphate + GMP + L-Glutamate (R01231, EC 6.3.5.2). Catalysed by GMP synthase (glutamine-hydrolysing): HELRODRAFT_185249.
(3) GMP <=> GDP. ATP + GMP <=> ADP + GDP (R00332, EC 2.7.4.8). Catalysed by guanylate kinase: HELRODRAFT_124649, HELRODRAFT_155295.
(4) GDP <=> GTP. ATP + GDP <=> ADP + GTP (R00330, EC 2.7.4.6). Catalysed by nucleoside-diphosphate kinase: HELRODRAFT_185803, HELRODRAFT_186833, HELRODRAFT_68567; adenylate/nucleoside-diphosphate kinase: HELRODRAFT_85518.

## Pyrimidine ribonucleotide biosynthesis, UMP => UDP/UTP,CDP/CTP (module M00052, complete in this genome)
(1) UMP <=> UDP. ATP + UMP <=> ADP + UDP (R00158, EC 2.7.4.14). Catalysed by UMP-CMP kinase: HELRODRAFT_156457.
(2) UDP <=> UTP. ATP + UDP <=> ADP + UTP (R00156, EC 2.7.4.6). Catalysed by nucleoside-diphosphate kinase: HELRODRAFT_185803, HELRODRAFT_186833, HELRODRAFT_68567; adenylate/nucleoside-diphosphate kinase: HELRODRAFT_85518.
(3) UTP <=> CTP. ATP + UTP + Ammonia <=> ADP + Orthophosphate + CTP (R00571, EC 6.3.4.2). Catalysed by CTP synthase: HELRODRAFT_113471. Alternatively: ATP + UTP + L-Glutamine + H2O <=> ADP + Orthophosphate + CTP + L-Glutamate (R00573, EC 6.3.4.2). Catalysed by CTP synthase: HELRODRAFT_113471.
(4) CTP <=> CDP. ATP + CDP <=> ADP + CTP (R00570, EC 2.7.4.6). Catalysed by nucleoside-diphosphate kinase: HELRODRAFT_185803, HELRODRAFT_186833, HELRODRAFT_68567; adenylate/nucleoside-diphosphate kinase: HELRODRAFT_85518.

## C1-unit interconversion, eukaryotes (module M00141, complete in this genome)
(1) Tetrahydrofolate <=> 5,10-Methylenetetrahydrofolate. 5,10-Methylenetetrahydrofolate + Glycine + H2O <=> Tetrahydrofolate + L-Serine (R00945, EC 2.1.2.1). Catalysed by glycine hydroxymethyltransferase: HELRODRAFT_95979.
(2) 5,10-Methylenetetrahydrofolate <=> 5,10-Methenyltetrahydrofolate. 5,10-Methylenetetrahydrofolate + NADP+ <=> 5,10-Methenyltetrahydrofolate + NADPH (R01220, EC 1.5.1.5). Catalysed by methylenetetrahydrofolate dehydrogenase (NADP+) / methenyltetrahydrofolate cyclohydrolase / formyltetrahydrofolate synthetase: HELRODRAFT_104956. Alternatively: 5,10-Methylenetetrahydrofolate + NAD+ <=> 5,10-Methenyltetrahydrofolate + NADH (R01218, EC 1.5.1.15). Catalysed by methylenetetrahydrofolate dehydrogenase(NAD+) / 5,10-methenyltetrahydrofolate cyclohydrolase: HELRODRAFT_109971.
(3) 5,10-Methenyltetrahydrofolate <=> 10-Formyltetrahydrofolate. 5,10-Methenyltetrahydrofolate + H2O <=> 10-Formyltetrahydrofolate + H+ (R01655, EC 3.5.4.9). Catalysed by methylenetetrahydrofolate dehydrogenase (NADP+) / methenyltetrahydrofolate cyclohydrolase / formyltetrahydrofolate synthetase: HELRODRAFT_104956; methylenetetrahydrofolate dehydrogenase(NAD+) / 5,10-methenyltetrahydrofolate cyclohydrolase: HELRODRAFT_109971.
(4) 10-Formyltetrahydrofolate <=> Tetrahydrofolate. Tetrahydrofolate + Formate + ATP <=> ADP + Orthophosphate + 10-Formyltetrahydrofolate (R00943, EC 6.3.4.3). Catalysed by methylenetetrahydrofolate dehydrogenase (NADP+) / methenyltetrahydrofolate cyclohydrolase / formyltetrahydrofolate synthetase: HELRODRAFT_104956.

## Tyrosine degradation, tyrosine => homogentisate (module M00044, complete in this genome)
(1) L-Tyrosine <=> 3-(4-Hydroxyphenyl)pyruvate. L-Tyrosine + 2-Oxoglutarate <=> 3-(4-Hydroxyphenyl)pyruvate + L-Glutamate (R00734, EC 2.6.1.1, 2.6.1.5). Catalysed by tyrosine aminotransferase: HELRODRAFT_185032; aspartate aminotransferase, cytoplasmic: HELRODRAFT_158112; aspartate aminotransferase, mitochondrial: HELRODRAFT_156393.
(2) 3-(4-Hydroxyphenyl)pyruvate <=> Homogentisate. 3-(4-Hydroxyphenyl)pyruvate + Oxygen <=> Homogentisate + CO2 (R02521, EC 1.13.11.27). Catalysed by 4-hydroxyphenylpyruvate dioxygenase: HELRODRAFT_186092.
(3) Homogentisate <=> 4-Maleylacetoacetate. Homogentisate + Oxygen <=> 4-Maleylacetoacetate (R02519, EC 1.13.11.5). Catalysed by homogentisate 1,2-dioxygenase: HELRODRAFT_185625.
(4) 4-Maleylacetoacetate <=> 4-Fumarylacetoacetate (R03181, EC 5.2.1.2). Catalysed by maleylacetoacetate isomerase: HELRODRAFT_174858.
(5) 4-Fumarylacetoacetate <=> Acetoacetate + Fumarate. Acetoacetate + Fumarate <=> 4-Fumarylacetoacetate + H2O (R01364, EC 3.7.1.2). Catalysed by fumarylacetoacetase: HELRODRAFT_108136.

## Coenzyme A biosynthesis, pantothenate => CoA (module M00120, complete in this genome)
(1) Pantothenate <=> D-4'-Phosphopantothenate. ATP + Pantothenate <=> ADP + D-4'-Phosphopantothenate (R03018, EC 2.7.1.33). Catalysed by type II pantothenate kinase: HELRODRAFT_116595, HELRODRAFT_159038, HELRODRAFT_193937, HELRODRAFT_193939.
(2) D-4'-Phosphopantothenate <=> (R)-4'-Phosphopantothenoyl-L-cysteine. ATP + D-4'-Phosphopantothenate + L-Cysteine <=> AMP + Diphosphate + (R)-4'-Phosphopantothenoyl-L-cysteine (R04230, EC 6.3.2.51). Catalysed by phosphopantothenate---cysteine ligase (ATP): HELRODRAFT_142989.
(3) (R)-4'-Phosphopantothenoyl-L-cysteine <=> Pantetheine 4'-phosphate. (R)-4'-Phosphopantothenoyl-L-cysteine <=> Pantetheine 4'-phosphate + CO2 (R03269, EC 4.1.1.36). Catalysed by phosphopantothenoylcysteine decarboxylase: HELRODRAFT_70216.
(4) Pantetheine 4'-phosphate <=> Dephospho-CoA. ATP + Pantetheine 4'-phosphate <=> Diphosphate + Dephospho-CoA (R03035, EC 2.7.7.3). Catalysed by phosphopantetheine adenylyltransferase / dephospho-CoA kinase: HELRODRAFT_82715.
(5) Dephospho-CoA <=> CoA. ATP + Dephospho-CoA <=> ADP + CoA (R00130, EC 2.7.1.24). Catalysed by phosphopantetheine adenylyltransferase / dephospho-CoA kinase: HELRODRAFT_82715.

## Sphingosine biosynthesis (module M00099, complete in this genome)
(1) Palmitoyl-CoA <=> 3-Dehydrosphinganine. Palmitoyl-CoA + L-Serine <=> 3-Dehydrosphinganine + CoA + CO2 (R01281, EC 2.3.1.50). Catalysed by serine palmitoyltransferase: HELRODRAFT_108446, HELRODRAFT_66644, HELRODRAFT_80970.
(2) 3-Dehydrosphinganine <=> Sphinganine. Sphinganine + NADP+ <=> 3-Dehydrosphinganine + NADPH + H+ (R02978, EC 1.1.1.102). Catalysed by 3-dehydrosphinganine reductase: HELRODRAFT_104089.
(3) Sphinganine <=> Dihydroceramide. Acyl-CoA + Sphinganine <=> CoA + Dihydroceramide (R06517, EC 2.3.1.291, 2.3.1.299). Catalysed by sphingoid base N-stearoyltransferase: HELRODRAFT_77285; sphingoid base N-palmitoyltransferase: HELRODRAFT_131704, HELRODRAFT_82517.
(4) Dihydroceramide <=> N-Acylsphingosine. Dihydroceramide + 2 Ferrocytochrome b5 + Oxygen + 2 H+ <=> N-Acylsphingosine + 2 Ferricytochrome b5 + 2 H2O (R06519, EC 1.14.19.17). Catalysed by sphingolipid 4-desaturase/C4-monooxygenase: HELRODRAFT_188309, HELRODRAFT_66489.
(5) N-Acylsphingosine <=> Sphingosine. N-Acylsphingosine + H2O <=> Fatty acid + Sphingosine (R01494, EC 3.5.1.23). Catalysed by acid ceramidase: HELRODRAFT_69189; neutral ceramidase: HELRODRAFT_108880.

## N-glycan precursor trimming (module M00073, complete in this genome)
(1) (Glc)3 (GlcNAc)2 (Man)9 (Asn)1 <=> (Glc)2 (GlcNAc)2 (Man)9 (Asn)1. H2O + G00009 <=> beta-D-Glucose + G00171 (R05979, EC 3.2.1.106). Catalysed by mannosyl-oligosaccharide glucosidase: HELRODRAFT_70793.
(2) (Glc)2 (GlcNAc)2 (Man)9 (Asn)1 <=> (Glc)1 (GlcNAc)2 (Man)9 (Asn)1. H2O + G00171 <=> D-Glucose + G00010 (R05980, EC 3.2.1.207). Catalysed by mannosyl-oligosaccharide alpha-1,3-glucosidase: HELRODRAFT_139434, HELRODRAFT_74366.
(3) (Glc)1 (GlcNAc)2 (Man)9 (Asn)1 <=> (GlcNAc)2 (Man)9 (Asn)1. H2O + G00010 <=> D-Glucose + G00011 (R05981, EC 3.2.1.207). Catalysed by mannosyl-oligosaccharide alpha-1,3-glucosidase: HELRODRAFT_139434, HELRODRAFT_74366.
(4) (GlcNAc)2 (Man)9 (Asn)1 <=> (GlcNAc)2 (Man)8 (Asn)1. H2O + G00011 <=> D-Mannose + G10694 (R06722, EC 3.2.1.209). Catalysed by endoplasmic reticulum Man9GlcNAc2 1,2-alpha-mannosidase: HELRODRAFT_113976, HELRODRAFT_178867, HELRODRAFT_193110.
(5) (GlcNAc)2 (Man)8 (Asn)1 <=> (GlcNAc)2 (Man)5 (Asn)1. G10694 + 3 H2O <=> G00012 + 3 D-Mannose (R12479, EC 3.2.1.113). Catalysed by mannosyl-oligosaccharide alpha-1,2-mannosidase: HELRODRAFT_87481.

## Molybdenum cofactor biosynthesis, GTP => molybdenum cofactor (module M00880, complete in this genome)
(1) GTP <=> (8S)-3',8-Cyclo-7,8-dihydroguanosine 5'-triphosphate. GTP + S-Adenosyl-L-methionine + Reduced acceptor <=> (8S)-3',8-Cyclo-7,8-dihydroguanosine 5'-triphosphate + 5'-Deoxyadenosine + L-Methionine + Acceptor (R09394, EC 4.1.99.22). Catalysed by GTP 3',8-cyclase / cyclic pyranopterin monophosphate synthase: HELRODRAFT_187989.
(2) (8S)-3',8-Cyclo-7,8-dihydroguanosine 5'-triphosphate <=> Precursor Z. (8S)-3',8-Cyclo-7,8-dihydroguanosine 5'-triphosphate + H2O <=> Precursor Z + Diphosphate (R11372, EC 4.6.1.17). Catalysed by GTP 3',8-cyclase / cyclic pyranopterin monophosphate synthase: HELRODRAFT_187989.
(3) Precursor Z <=> Molybdopterin. Precursor Z + 2 Thiocarboxy-[sulfur-carrier protein] <=> Molybdopterin + 2 Sulfur-carrier protein (R09395, EC 2.8.1.12). Catalysed by molybdopterin synthase catalytic subunit: HELRODRAFT_71670.
(4) Molybdopterin <=> Adenylated molybdopterin. ATP + Molybdopterin <=> Diphosphate + Adenylated molybdopterin (R09726, EC 2.7.7.75). Catalysed by gephyrin: HELRODRAFT_74817.
(5) Adenylated molybdopterin <=> Molybdoenzyme molybdenum cofactor. Adenylated molybdopterin + Molybdate <=> Molybdoenzyme molybdenum cofactor + AMP + H2O (R09735, EC 2.10.1.1). Catalysed by gephyrin: HELRODRAFT_74817.

## Methionine degradation (module M00035, complete in this genome)
(1) L-Methionine <=> S-Adenosyl-L-methionine. Reaction R00177 (HELRODRAFT_185764), as in step 1 of module M00034.
(2) S-Adenosyl-L-methionine <=> S-Adenosyl-L-homocysteine. S-Adenosyl-L-methionine + DNA cytosine <=> S-Adenosyl-L-homocysteine + 5-Methylcytosine in DNA (R04858, EC 2.1.1.37). Catalysed by DNA (cytosine-5)-methyltransferase 1: HELRODRAFT_116156.
(3) S-Adenosyl-L-homocysteine <=> L-Homocysteine. S-Adenosyl-L-homocysteine + H2O <=> Adenosine + L-Homocysteine (R00192, EC 3.13.2.1). Catalysed by adenosylhomocysteinase: HELRODRAFT_109555, HELRODRAFT_185575, HELRODRAFT_186768.
(4) L-Serine + L-Homocysteine <=> L-Cystathionine. L-Serine + L-Homocysteine <=> L-Cystathionine + H2O (R01290, EC 4.2.1.22). Catalysed by cystathionine beta-synthase: HELRODRAFT_79716, HELRODRAFT_98264.

## Adenine ribonucleotide biosynthesis, IMP => ADP,ATP (module M00049, complete in this genome)
(1) IMP <=> N6-(1,2-Dicarboxyethyl)-AMP. GTP + IMP + L-Aspartate <=> GDP + Orthophosphate + N6-(1,2-Dicarboxyethyl)-AMP (R01135, EC 6.3.4.4). Catalysed by adenylosuccinate synthase: HELRODRAFT_93565.
(2) N6-(1,2-Dicarboxyethyl)-AMP <=> AMP. N6-(1,2-Dicarboxyethyl)-AMP <=> Fumarate + AMP (R01083, EC 4.3.2.2). Catalysed by adenylosuccinate lyase: HELRODRAFT_99625.
(3) AMP => ADP. ATP + AMP <=> 2 ADP (R00127, EC 2.7.4.3). Catalysed by adenylate kinase: HELRODRAFT_186024, HELRODRAFT_62268, HELRODRAFT_73261, HELRODRAFT_74350, HELRODRAFT_83308; adenylate kinase: HELRODRAFT_68926; adenylate/nucleoside-diphosphate kinase: HELRODRAFT_85518. Alternatively: Nucleoside triphosphate + AMP <=> NDP + ADP (R00333, EC 2.7.4.10). Catalysed by nucleoside-triphosphate--adenylate kinase: HELRODRAFT_114439.
(4) ADP <=> ATP. ATP + NDP <=> ADP + Nucleoside triphosphate (R00331, EC 2.7.4.6). Catalysed by nucleoside-diphosphate kinase: HELRODRAFT_185803, HELRODRAFT_186833, HELRODRAFT_68567; adenylate/nucleoside-diphosphate kinase: HELRODRAFT_85518.

## Inositol phosphate metabolism, PI=> PIP2 => Ins(1,4,5)P3 => Ins(1,3,4,5)P4 (module M00130, complete in this genome)
(1) 1-Phosphatidyl-D-myo-inositol <=> 1-Phosphatidyl-1D-myo-inositol 4-phosphate. ATP + 1-Phosphatidyl-D-myo-inositol <=> ADP + 1-Phosphatidyl-1D-myo-inositol 4-phosphate (R03361, EC 2.7.1.67). Catalysed by phosphatidylinositol 4-kinase A: HELRODRAFT_117066, HELRODRAFT_194993; phosphatidylinositol 4-kinase type 2: HELRODRAFT_191658, HELRODRAFT_79999; phosphatidylinositol 4-kinase B: HELRODRAFT_76296.
(2) 1-Phosphatidyl-1D-myo-inositol 4-phosphate <=> 1-Phosphatidyl-D-myo-inositol 4,5-bisphosphate. ATP + 1-Phosphatidyl-1D-myo-inositol 4-phosphate <=> ADP + 1-Phosphatidyl-D-myo-inositol 4,5-bisphosphate (R03469, EC 2.7.1.68). Catalysed by 1-phosphatidylinositol-4-phosphate 5-kinase: HELRODRAFT_109077, HELRODRAFT_194206, HELRODRAFT_73772, HELRODRAFT_86660.
(3) 1-Phosphatidyl-D-myo-inositol 4,5-bisphosphate <=> D-myo-Inositol 1,4,5-trisphosphate. 1-Phosphatidyl-D-myo-inositol 4,5-bisphosphate + H2O <=> D-myo-Inositol 1,4,5-trisphosphate + 1,2-Diacyl-sn-glycerol (R03435, EC 3.1.4.11). Catalysed by phosphatidylinositol phospholipase C, gamma-1: HELRODRAFT_88112; phosphatidylinositol phospholipase C, delta: HELRODRAFT_62499, HELRODRAFT_71032, HELRODRAFT_94839; phosphatidylinositol phospholipase C, beta: HELRODRAFT_109918, HELRODRAFT_189171, HELRODRAFT_92027.
(4) D-myo-Inositol 1,4,5-trisphosphate <=> 1D-myo-Inositol 1,3,4,5-tetrakisphosphate. ATP + D-myo-Inositol 1,4,5-trisphosphate <=> ADP + 1D-myo-Inositol 1,3,4,5-tetrakisphosphate (R03433, EC 2.7.1.127). Catalysed by 1D-myo-inositol-triphosphate 3-kinase: HELRODRAFT_160789, HELRODRAFT_88114.

## Histidine degradation, histidine => N-formiminoglutamate => glutamate (module M00045, complete in this genome)
(1) L-Histidine <=> Urocanate. L-Histidine <=> Urocanate + Ammonia (R01168, EC 4.3.1.3). Catalysed by histidine ammonia-lyase: HELRODRAFT_99395.
(2) Urocanate <=> 4-Imidazolone-5-propanoate. 4-Imidazolone-5-propanoate <=> Urocanate + H2O (R02914, EC 4.2.1.49). Catalysed by urocanate hydratase: HELRODRAFT_73656.
(3) 4-Imidazolone-5-propanoate <=> N-Formimino-L-glutamate. 4-Imidazolone-5-propanoate + H2O <=> N-Formimino-L-glutamate (R02288, EC 3.5.2.7). Catalysed by imidazolonepropionase: HELRODRAFT_155870.
(4) N-Formimino-L-glutamate <=> N-Formyl-L-glutamate. Reaction R02286. No gene is listed for this step.
(5) N-Formyl-L-glutamate <=> L-Glutamate. Reaction R00525. No gene is listed for this step.
* Alternative to steps 4-5: N-Formimino-L-glutamate <=> L-Glutamate. 5-Formiminotetrahydrofolate + L-Glutamate <=> Tetrahydrofolate + N-Formimino-L-glutamate (R02287, EC 2.1.2.5). Catalysed by glutamate formiminotransferase / formiminotetrahydrofolate cyclodeaminase: HELRODRAFT_186115.

## Glycine cleavage system (module M00621, complete in this genome)
(1) Glycine + Lipoylprotein <=> [Protein]-S8-aminomethyldihydrolipoyllysine + CO2 (R03425, EC 1.4.4.2). Catalysed by glycine cleavage system P protein (glycine dehydrogenase): HELRODRAFT_95985.
(2) [Protein]-S8-aminomethyldihydrolipoyllysine + Tetrahydrofolate <=> Dihydrolipoylprotein + 5,10-Methylenetetrahydrofolate + Ammonia (R04125, EC 2.1.2.10). Catalysed by glycine cleavage system T protein (aminomethyltransferase): HELRODRAFT_81738.
(3) Dihydrolipoylprotein <=> Lipoylprotein. Dihydrolipoylprotein + NAD+ <=> Lipoylprotein + NADH + H+ (R03815, EC 1.8.1.4). Catalysed by dihydrolipoyl dehydrogenase: HELRODRAFT_184998.
(4) From the substrate of step 2: Glycine + Tetrahydrofolate <=> Ammonia + 5,10-Methylenetetrahydrofolate. Glycine + Tetrahydrofolate + NAD+ <=> 5,10-Methylenetetrahydrofolate + Ammonia + CO2 + NADH + H+ (R01221, EC 1.4.1.27). Catalysed by glycine cleavage system P protein (glycine dehydrogenase): HELRODRAFT_95985; dihydrolipoyl dehydrogenase: HELRODRAFT_184998; glycine cleavage system T protein (aminomethyltransferase): HELRODRAFT_81738; glycine cleavage system H protein: HELRODRAFT_185416.

## Galactose degradation, Leloir pathway, galactose => alpha-D-glucose-1P (module M00632, complete in this genome)
(1) D-Galactose <=> alpha-D-Galactose (R10619, EC 5.1.3.3). Catalysed by aldose 1-epimerase: HELRODRAFT_193262.
(2) alpha-D-Galactose <=> alpha-D-Galactose 1-phosphate. ATP + alpha-D-Galactose <=> ADP + alpha-D-Galactose 1-phosphate (R01092, EC 2.7.1.6). Catalysed by galactokinase: HELRODRAFT_83158.
(3) alpha-D-Galactose 1-phosphate + UDP-glucose <=> UDP-alpha-D-galactose + D-Glucose 1-phosphate. UDP-glucose + alpha-D-Galactose 1-phosphate <=> D-Glucose 1-phosphate + UDP-alpha-D-galactose (R00955, EC 2.7.7.12). Catalysed by UDPglucose--hexose-1-phosphate uridylyltransferase: HELRODRAFT_190320.
(4) UDP-alpha-D-galactose <=> UDP-glucose. UDP-glucose <=> UDP-alpha-D-galactose (R00291, EC 5.1.3.2). Catalysed by UDP-glucose 4-epimerase: HELRODRAFT_157807.

## Sulfoglycolipids biosynthesis, ceramide/1-alkyl-2-acylglycerol => sulfatide/seminolipid (module M00067, complete in this genome)
(1) N-Acylsphingosine <=> Galactosylceramide. UDP-alpha-D-galactose + N-Acylsphingosine <=> UDP + Galactosylceramide (R01500, EC 2.4.1.47). Catalysed by ceramide galactosyltransferase: HELRODRAFT_177639, HELRODRAFT_186053.
(2) Galactosylceramide <=> Sulfatide. 3'-Phosphoadenylyl sulfate + Galactosylceramide <=> Adenosine 3',5'-bisphosphate + Sulfatide (R04017, EC 2.8.2.11). Catalysed by galactosylceramide sulfotransferase: HELRODRAFT_173384.
(3) New starting compound: 1-Alkyl-2-acylglycerol <=> Galactosyl-1-alkyl-2-acylglycerol. 1-Alkyl-2-acylglycerol + UDP-alpha-D-galactose <=> Galactosyl-1-alkyl-2-acylglycerol + UDP (R10804, EC 2.4.1.47). Catalysed by ceramide galactosyltransferase: HELRODRAFT_177639, HELRODRAFT_186053.
(4) Galactosyl-1-alkyl-2-acylglycerol <=> Seminolipid. 3'-Phosphoadenylyl sulfate + Galactosyl-1-alkyl-2-acylglycerol <=> Adenosine 3',5'-bisphosphate + Seminolipid (R10805, EC 2.8.2.11). Catalysed by galactosylceramide sulfotransferase: HELRODRAFT_173384.

## Triacylglycerol biosynthesis (module M00089, complete in this genome)
(1) sn-Glycerol 3-phosphate <=> 1-Acyl-sn-glycerol 3-phosphate. sn-Glycerol 3-phosphate + Acyl-CoA <=> 1-Acyl-sn-glycerol 3-phosphate + CoA (R00851, EC 2.3.1.15). Catalysed by glycerol-3-phosphate O-acyltransferase 1/2: HELRODRAFT_93316; glycerol-3-phosphate O-acyltransferase 3/4: HELRODRAFT_186124.
(2) 1-Acyl-sn-glycerol 3-phosphate <=> Phosphatidate. Phosphatidate + CoA <=> 1-Acyl-sn-glycerol 3-phosphate + Acyl-CoA (R02241, EC 2.3.1.51). Catalysed by lysophosphatidate acyltransferase: HELRODRAFT_94757; lysophospholipid acyltransferase 1/2: HELRODRAFT_120427, HELRODRAFT_121109, HELRODRAFT_183969; lysophosphatidic acid acyltransferase / lysophosphatidylinositol acyltransferase: HELRODRAFT_66433; lysophosphatidiate acyltransferase: HELRODRAFT_75793, HELRODRAFT_77464.
